A KEGG organism pathway
Organism: Brucella suis ZW046 (Prokaryotes > Bacteria > Alphaproteobacteria > Brucella)
Derived from the reference map by orthology, which does not show that the pathway is active here.

Genes:
IY72_15435: arginase [K01476; EC 3.5.3.1]
IY72_11140: ornithine decarboxylase [K01581; EC 4.1.1.17]
IY72_07315: ubiquinol-cytochrome C reductase [K00411; EC 7.1.1.8]

This pathway is Efferocytosis - Brucella suis ZW046.
KEGG pathway bsg04148
Class: Cellular Processes > Transport and catabolism
